gapfilled_cpd00003_c0 (C-CoMP-STC/GEM-mit1002): Fatty acid biosynthesis
Organism: an organism or community that the file does not name
35 reactions and 18 genes.
The model file names no subsystems; reactions are grouped by the subsystem or pathway that their identifiers have in BiGG, VMH, KEGG or MetaCyc, so a group may be only a fragment of its pathway.

1. (3R)-3-Hydroxybutanoyl-[acyl-carrier-protein] hydro-lyase (rxn05334_c0), EC 2.3.1.85, 2.3.1.86, 4.2.1.58
   (R)-3-Hydroxyoctanoyl-[acyl-carrier protein] <=> H2O + (2E)-Octenoyl-[acp]  (cytosol)
   Genes: 1960 or 988

2. Octanoyl-[acyl-carrier protein]:malonyl-CoA C-acyltransferase(decarboxylating, oxoacyl- and enoyl-reducing) (rxn05325_c0), EC 1.3.1.9, 2.3.1.86
   NADH + H+ + (2E)-Octenoyl-[acp] => NAD + Octanoyl-ACP  (cytosol)
   Genes: 3377

3. Octanoyl-[acyl-carrier protein]:malonyl-[acyl-carrier-protein] C-acyltransferase (decarboxylating) (rxn05343_c0), EC 2.3.1.179, 2.3.1.180, 2.3.1.41
   Octanoyl-ACP + Malonyl-acyl-carrierprotein- => CO2 + 3-oxodecanoyl-acp + ACP  (cytosol)
   Genes: 2453 or 1666

4. (3R)-3-Hydroxydecanoyl-[acyl-carrier-protein]:NADP+ oxidoreductase (rxn05338_c0), EC 1.1.1.100, 2.3.1.85, 2.3.1.86
   NADP + (R)-3-Hydroxydecanoyl-[acyl-carrier protein] <=> NADPH + H+ + 3-oxodecanoyl-acp  (cytosol)
   Genes: 1664

5. [Acyl-carrier-protein] acetyltransferase (rxn05458_c0)
   CoA + H+ + hexadecanoyl-acp <=> Palmitoyl-CoA + ACP  (cytosol)
   Genes: 1663

6. Malonyl-CoA:[acyl-carrier-protein] S-malonyltransferase (rxn05465_c0), EC 2.3.1.39, 2.3.1.85, 2.3.1.86
   H+ + Malonyl-CoA + ACP <=> CoA + Malonyl-acyl-carrierprotein-  (cytosol)
   Genes: 1665 or 1663

7. butyryl-[acyl-carrier protein]:malonyl-[acyl-carrier-protein] C-acyltransferase (decarboxylating) (rxn05346_c0), EC 2.3.1.179, 2.3.1.180, 2.3.1.41
   Butyryl-ACP + Malonyl-acyl-carrierprotein- => CO2 + 3-Oxohexanoyl-[acp] + ACP  (cytosol)
   Genes: 2453 or 1666

8. (3R)-3-Hydroxyhexanoyl-[acyl-carrier-protein]:NADP+ oxidoreductase (rxn05337_c0), EC 1.1.1.100, 2.3.1.85, 2.3.1.86
   NADP + D-3-Hydroxyhexanoyl-[acp] <=> NADPH + 3-Oxohexanoyl-[acp]  (cytosol)
   Genes: 1664

9. acetyl-CoA:[acyl-carrier-protein] S-acetyltransferase (rxn05349_c0), EC 2.3.1.179, 2.3.1.180, 2.3.1.38
   Acetyl-CoA + ACP <=> CoA + Acetyl-ACP  (cytosol)
   Genes: 1665

10. Acyl-[acyl-carrier-protein]:malonyl-[acyl-carrier-protein] C-acyltransferase (decarboxylating) (rxn05347_c0), EC 2.3.1.179, 2.3.1.180, 2.3.1.41
   Malonyl-acyl-carrierprotein- + Acetyl-ACP => CO2 + Acetoacetyl-ACP + ACP  (cytosol)
   Genes: 2453 or 1666

11. (3R)-3-Hydroxybutanoyl-[acyl-carrier protein]:NADP+ oxidoreductase (rxn05339_c0), EC 1.1.1.100, 2.3.1.85, 2.3.1.86
   NADP + (R)-3-Hydroxybutanoyl-[acyl-carrier protein] <=> NADPH + Acetoacetyl-ACP  (cytosol)
   Genes: 1664

12. hexanoyl-[acyl-carrier protein]:malonyl-[acyl-carrier-protein] C-acyltransferase (decarboxylating) (rxn05350_c0), EC 2.3.1.179, 2.3.1.180, 2.3.1.41
   H+ + Hexanoyl-ACP + Malonyl-acyl-carrierprotein- => CO2 + 3-oxooctanoyl-acp + ACP  (cytosol)
   Genes: 2453 or 1666

13. (3R)-3-Hydroxyoctanoyl-[acyl-carrier-protein]:NADP+ oxidoreductase (rxn05341_c0), EC 1.1.1.100, 2.3.1.85, 2.3.1.86
   NADP + (R)-3-Hydroxyoctanoyl-[acyl-carrier protein] <=> NADPH + H+ + 3-oxooctanoyl-acp  (cytosol)
   Genes: 1664

14. FabH (rxn08766_c0), EC 2.3.1.180
   Acetyl-CoA + Malonyl-acyl-carrierprotein- => CoA + CO2 + Acetoacetyl-ACP  (cytosol)
   Genes: 1662

15. Decanoyl-[acyl-carrier protein]:malonyl-[acyl-carrier-protein] C-acyltransferase (decarboxylating) (rxn05348_c0), EC 2.3.1.179, 2.3.1.180, 2.3.1.41
   Decanoyl-ACP + Malonyl-acyl-carrierprotein- => CO2 + 3-oxododecanoyl-acp + ACP  (cytosol)
   Genes: 2453 or 1666

16. (3R)-3-Hydroxydodecanoyl-[acyl-carrier-protein]:NADP+ oxidoreductase (rxn05340_c0), EC 1.1.1.100, 2.3.1.85, 2.3.1.86
   NADP + D-3-Hydroxydodecanoyl-[acp] <=> NADPH + 3-oxododecanoyl-acp  (cytosol)
   Genes: 1664

17. dodecanoyl-[acyl-carrier-protein]:malonyl-[acyl-carrier-protein] C-acyltransferase (decarboxylating) (rxn05345_c0), EC 2.3.1.179, 2.3.1.180, 2.3.1.41
   Dodecanoyl-ACP + Malonyl-acyl-carrierprotein- => CO2 + 3-oxotetradecanoyl-acp + ACP  (cytosol)
   Genes: 2453 or 1666

18. (3R)-3-Hydroxytetradecanoyl-[acyl-carrier-protein]:NADP+ oxidoreductase (rxn05342_c0), EC 1.1.1.100, 2.3.1.85, 2.3.1.86
   NADP + HMA <=> NADPH + 3-oxotetradecanoyl-acp  (cytosol)
   Genes: 1664

19. Tetradecanoyl-[acyl-carrier protein]:malonyl-[acyl-carrier-protein] C-acyltransferase (decarboxylating) (rxn05344_c0), EC 2.3.1.179, 2.3.1.180, 2.3.1.41
   Myristoyl-ACP + Malonyl-acyl-carrierprotein- => CO2 + 3-oxohexadecanoyl-acp + ACP  (cytosol)
   Genes: 2453 or 1666

20. (3R)-3-Hydroxypalmitoyl-[acyl-carrier-protein]:NADP+ oxidoreductase (rxn05336_c0), EC 1.1.1.100, 2.3.1.85, 2.3.1.86
   NADP + R-3-hydroxypalmitoyl-acyl-carrierprotein- <=> NADPH + 3-oxohexadecanoyl-acp  (cytosol)
   Genes: 1664

21. (3R)-3-Hydroxybutanoyl-[acyl-carrier-protein] hydro-lyase (rxn05329_c0), EC 4.2.1.58
   (R)-3-Hydroxybutanoyl-[acyl-carrier protein] <=> H2O + But-2-enoyl-[acyl-carrier protein]  (cytosol)
   Genes: 988 or 1960

22. Butyryl-[acyl-carrier protein]:malonyl-CoA C-acyltransferase(decarboxylating, oxoacyl- and enoyl-reducing) (rxn05322_c0), EC 1.3.1.9, 2.3.1.86
   NADH + 2 H+ + But-2-enoyl-[acyl-carrier protein] => NAD + Butyryl-ACP  (cytosol)
   Genes: 3377

23. (3R)-3-Hydroxypalmitoyl-[acyl-carrier-protein] hydro-lyase (rxn05335_c0), EC 2.3.1.85, 2.3.1.86, 4.2.1.59
   HMA <=> H2O + (2E)-Tetradecenoyl-[acp]  (cytosol)
   Genes: 1960

24. Tetradecanoyl-[acyl-carrier protein]:malonyl-CoA C-acyltransferase(decarboxylating, oxoacyl- and enoyl-reducing) (rxn05323_c0), EC 1.3.1.9, 2.3.1.86
   NADH + 2 H+ + (2E)-Tetradecenoyl-[acp] => NAD + Myristoyl-ACP  (cytosol)
   Genes: 3377

25. (3R)-3-Hydroxybutanoyl-[acyl-carrier-protein] hydro-lyase (rxn05330_c0), EC 2.3.1.85, 2.3.1.86, 4.2.1.58
   D-3-Hydroxyhexanoyl-[acp] <=> H2O + (2E)-Hexenoyl-[acp]  (cytosol)
   Genes: 988 or 1960

26. Hexanoyl-[acyl-carrier protein]:malonyl-CoA C-acyltransferase(decarboxylating, oxoacyl- and enoyl-reducing) (rxn05326_c0), EC 1.3.1.9, 2.3.1.86
   NADH + H+ + (2E)-Hexenoyl-[acp] => NAD + Hexanoyl-ACP  (cytosol)
   Genes: 3377

27. Palmitate:CoA ligase (AMP-forming) (rxn00947_c0), EC 6.2.1.3
   ATP + CoA + Palmitate => PPi + AMP + H+ + Palmitoyl-CoA  (cytosol)
   Genes: 2502 or 3251 or 2279 or 2454 or 744 or 2455 or 781

28. (3R)-3-Hydroxybutanoyl-[acyl-carrier-protein] hydro-lyase (rxn05331_c0), EC 2.3.1.85, 2.3.1.86, 4.2.1.58
   D-3-Hydroxydodecanoyl-[acp] <=> H2O + (2E)-Dodecenoyl-[acp]  (cytosol)
   Genes: 988 or 1960

29. Dodecanoyl-[acyl-carrier protein]:malonyl-CoA C-acyltransferase(decarboxylating, oxoacyl- and enoyl-reducing) (rxn05324_c0), EC 1.3.1.9, 2.3.1.86
   NADH + 2 H+ + (2E)-Dodecenoyl-[acp] => NAD + Dodecanoyl-ACP  (cytosol)
   Genes: 3377

30. Acetyl-CoA:carbon-dioxide ligase (ADP-forming) (rxn00533_c0), EC 6.4.1.2
   ATP + Acetyl-CoA + H2CO3 => ADP + Phosphate + H+ + Malonyl-CoA  (cytosol)
   Genes: 993 or 2443

31. (3R)-3-Hydroxypalmitoyl-[acyl-carrier-protein] hydro-lyase (rxn05332_c0), EC 2.3.1.85, 2.3.1.86, 4.2.1.61
   R-3-hydroxypalmitoyl-acyl-carrierprotein- <=> H2O + (2E)-Hexadecenoyl-[acp]  (cytosol)
   Genes: 988 or 1960

32. Hexadecanoyl-[acyl-carrier protein]:malonyl-CoA C-acyltransferase(decarboxylating, oxoacyl- and enoyl-reducing) (rxn05328_c0), EC 1.3.1.9, 2.3.1.86
   NADH + H+ + (2E)-Hexadecenoyl-[acp] => NAD + hexadecanoyl-acp  (cytosol)
   Genes: 3377

33. (3R)-3-Hydroxybutanoyl-[acyl-carrier-protein] hydro-lyase (rxn05333_c0), EC 2.3.1.85, 2.3.1.86, 4.2.1.58
   (R)-3-Hydroxydecanoyl-[acyl-carrier protein] <=> H2O + H+ + (2E)-Decenoyl-[acp]  (cytosol)
   Genes: 1960

34. Decanoyl-[acyl-carrier protein]:malonyl-CoA C-acyltransferase(decarboxylating, oxoacyl- and enoyl-reducing) (rxn05327_c0), EC 1.3.1.9, 2.3.1.86
   NADH + 2 H+ + (2E)-Decenoyl-[acp] => NAD + Decanoyl-ACP  (cytosol)
   Genes: 3377

35. decenoyl-[acyl-carrier-protein] delta2-trans-delta3-cis-isomerase (rxn07455_c0), EC 5.3.3.14
   (2E)-Decenoyl-[acp] <=> cis-3-Decenoyl-[acyl-carrier protein]  (cytosol)
   Genes: 1960 or 1960